Reactions with no subsystem in an organism or community that the file does not name (part 2 of 2)
Subsystem of GCF_964062635.1_Pediococcus_ethanolidurans_CIRM-BIA2669_protein_gapfilled_noO2_appliedMedium (Shinzen31/models_gapfilled), a genome-scale metabolic model of an organism or community that the file does not name. It holds 284 reactions and 173 genes.

reaction | equation | compartment | EC | gene rule | PMID
rxn10320_c0: anteisoheptadecanoyl-lipoteichoic acid synthesis (n=24), unlinked, D-alanine substituted | Anteisoheptadecanoyllipoteichoic acid (n=24), linked, unsubstituted + 24 ATP + 24 D-Alanine => Anteisoheptadecanoyllipoteichoic acid (n=24), linked, D-alanine substituted + 24 PPi + 24 AMP + 48 H+ | cytosol | - | WP_367369387.1 | -
rxn10191_c0: D-alanine-poly(phosphoribitol) ligase | Prenol-45n teichoic acid + 45 ATP + 45 D-Alanine => Prenol-45n teichoic acid-alanine substituted + 45 PPi + 45 AMP + 90 H+ | cytosol | 6.1.1.13 | WP_216753449.1 and WP_367369387.1 and WP_216753448.1 | -
rxn10323_c0: anteisopentadecanoyl-lipoteichoic acid synthesis (n=24), unlinked, D-alanine substituted | Anteisopentadecanoyllipoteichoic acid (n=24), linked, unsubstituted + 24 ATP + 24 D-Alanine => Anteisopentadecanoyllipoteichoic acid (n=24), linked, D-alanine substituted + 24 PPi + 24 AMP + 47 H+ | cytosol | - | WP_367369387.1 | -
rxn10321_c0: isotetradecanoyl-lipoteichoic acid synthesis (n=24), unlinked, D-alanine substituted | 24 ATP + 24 D-Alanine + Isotetradecanoyllipoteichoic acid (n=24), linked, unsubstituted => Isotetradecanoyllipoteichoic acid (n=24), linked, D-alanine substituted + 24 PPi + 24 AMP + 48 H+ | cytosol | - | WP_367369387.1 | -
rxn10316_c0: palmitoyl-lipoteichoic acid synthesis (n=24), unlinked, D-alanine substituted | 24 ATP + 24 D-Alanine + Palmitoyllipoteichoic acid (n=24), linked, unsubstituted => Palmitoyllipoteichoic acid (n=24), linked, D-alanine substituted + 24 PPi + 24 AMP + 48 H+ | cytosol | - | WP_367369387.1 | -
rxn10322_c0: isopentadecanoyl-lipoteichoic acid synthesis (n=24), unlinked, D-alanine substituted | 24 ATP + 24 D-Alanine + Isopentadecanoyllipoteichoic acid (n=24), linked, unsubstituted => Isopentadecanoyllipoteichoic acid (n=24), linked, D-alanine substituted + 24 PPi + 24 AMP + 48 H+ | cytosol | - | WP_367369387.1 | -
rxn10317_c0: myristoyl-lipoteichoic acid synthesis (n=24), unlinked, D-alanine substituted | 24 ATP + 24 D-Alanine + Myristoyllipoteichoic acid (n=24), linked, unsubstituted => Myristoyllipoteichoic acid (n=24), linked, D-alanine substituted + 24 PPi + 24 AMP + 50 H+ | cytosol | - | WP_367369387.1 | -
rxn08893_c0: murein D,D-carboxypeptidase (murein5p4p) (periplasm) | two linked disacharide pentapeptide and tetrapeptide murein units (uncrosslinked, middle of chain) + H2O <=> D-Alanine + two linked disacharide tetrapeptide murein units (uncrosslinked, middle of chain) | cytosol | 3.4.16.4 | WP_216753690.1 or WP_367369269.1 | -
rxn10324_c0: isohexadecanoyl-lipoteichoic acid synthesis (n=24), unlinked, D-alanine substituted | 24 ATP + 24 D-Alanine + Isohexadecanoyllipoteichoic acid (n=24), linked, unsubstituted => Isohexadecanoyllipoteichoic acid (n=24), linked, D-alanine substituted + 24 PPi + 24 AMP + 48 H+ | cytosol | - | WP_367369387.1 | -
rxn10319_c0: isoheptadecanoyl-lipoteichoic acid synthesis (n=24), unlinked, D-alanine substituted | 24 ATP + 24 D-Alanine + Isoheptadecanoyllipoteichoic acid (n=24), linked, unsubstituted => Isoheptadecanoyllipoteichoic acid (n=24), linked, D-alanine substituted + 24 PPi + 24 AMP + 48 H+ | cytosol | - | WP_367369387.1 | -
rxn08895_c0: murein D,D-endopeptidase (murein4px4p) (periplasm) | H2O + two disacharide linked murein units, tetrapeptide corsslinked tetrapeptide (A2pm->D-ala) (middle of chain) <=> two linked disacharide tetrapeptide murein units (uncrosslinked, middle of chain) | cytosol | - | WP_216753690.1 or WP_367369269.1 | -
rxn10294_c0: isotetradecanoyl-lipoteichoic acid synthesis (n=24), linked, unsubstituted | 24 CDPglycerol + Diglucosyl-1,2 diisotetradecanoylglycerol <=> 24 CMP + Isotetradecanoyllipoteichoic acid (n=24), linked, unsubstituted + 24 H+ | cytosol | 2.7.8.12 | WP_367369343.1 or WP_260365799.1 or WP_216753985.1 | -
rxn10312_c0: isotetradecanoyl-lipoteichoic acid synthesis (n=24), linked, N-acetylglucosamine substituted | 24 UDP-N-acetylglucosamine + Isotetradecanoyllipoteichoic acid (n=24), linked, unsubstituted <=> Isotetradecanoyllipoteichoic acid (n=24), linked, N-acetyl-D-glucosamine + 24 UDP | cytosol | 2.7.8.- | WP_057805837.1 | -
rxn10303_c0: isotetradecanoyl-lipoteichoic acid synthesis (n=24), linked, glucose substituted | 24 UDP-glucose + Isotetradecanoyllipoteichoic acid (n=24), linked, unsubstituted <=> Isotetradecanoyllipoteichoic acid (n=24), linked, glucose substituted + 24 UDP | cytosol | 2.4.1.52 | WP_216753230.1 | -
rxn06999_c0: rxn06999 | Phosphatidylethanolamine <=> 1,2-Diacyl-sn-glycerol | cytosol | 2.7.-.- | - | -
rxn12667_c0: UDP-glucosyltransferase (monoglucosyl) | 1,2-Diacyl-sn-glycerol + UDP-glucose <=> m12dg_BS + UDP + H+ | cytosol | - | - | -
rxn12668_c0: UDP-glucosyltransferase (diglucosyl) | UDP-glucose + m12dg_BS <=> UDP + H+ + d12dg_BS | cytosol | - | - | -
rxn12669_c0: UDP-glucosyltransferase (triglucosyl) | d12dg_BS + UDP-glucose <=> t12dg_BS + UDP + H+ | cytosol | - | - | -
rxn05284_c0: UGT2_BS | 3 UDP-glucose + 0.01 1,2-Diacyl-sn-glycerol <=> 3 UDP + 3 H+ + 0.01 t12dg_BS | cytosol | - | - | -
rxn08976_c0: quinone reductase | 2-Demethylmenaquinone 8 + NADH + H+ <=> 2-Demethylmenaquinol 8 + NAD | cytosol | 1.6.5.2, 1.6.5.3 | - | -
rxn04133_c0: rxn04133 | 5-Hydroxyisourate + H2O => Allantoin + CO2 + H+ | cytosol | - | - | -
rxn05435_c0: 8-methyl-trans-dec-2-enoyl-ACP:NAD+ oxidoreductase (A-specific) | 8-methyl-trans-dec-2-enoyl-ACP + NADH + H+ => 8-methyl-decanoyl-ACP + NAD | cytosol | 1.3.1.0 | WP_056973839.1 | -
rxn08297_c0: diacylglycerol kinase (n-C16:0) | 1,2-Diacyl-sn-glycerol dihexadecanoyl + ATP => 1,2-dihexadecanoyl-sn-glycerol 3-phosphate + ADP | cytosol | 2.7.1.107 | WP_216762703.1 | -
rxn08309_c0: CDP-diacylglycerol synthetase (n-C16:0) | CTP + 1,2-dihexadecanoyl-sn-glycerol 3-phosphate => CDP-1,2-dihexadecanoylglycerol + PPi + H+ | cytosol | 2.7.7.41 | WP_057806161.1 | -
rxn23024_c0: pyridoxal 5'-phosphate synthase (glutamine hydrolyzing) | NH3 + ribose-5-phosphate + Glyceraldehyde3-phosphate => Pyridoxal phosphate + 4 H2O + Phosphate + H+ | cytosol | 4.3.3.6 | - | -
rxn10292_c0: isoheptadecanoyl-lipoteichoic acid synthesis (n=24), linked, unsubstituted | Diglucosyl-1,2 diisoheptadecanoylglycerol + 24 CDPglycerol <=> Isoheptadecanoyllipoteichoic acid (n=24), linked, unsubstituted + 24 CMP + 24 H+ | cytosol | 2.7.8.12 | WP_367369343.1 or WP_260365799.1 or WP_216753985.1 | -
rxn05446_c0: 6-methyl-trans-hept-2-enoyl-ACP:NAD+ oxidoreductase (A-specific) | 6-methyl-trans-hept-2-enoyl-ACP + NADH + H+ => 6-methyl-heptanoyl-ACP + NAD | cytosol | 1.3.1.0 | WP_056973839.1 | -
rxn31447_c0: R04242_c | 3 THF-L-glutamate + 2 H+ <=> 3 Tetrahydrofolate + Poly-L-glutamate | cytosol | - | - | -
rxn09989_c0: Maltodextrin glucosidase (dextrin) | Dextrin + 5 H2O => 6 D-Glucose | cytosol | - | WP_367369361.1 or WP_216753727.1 | -
rxn34268_c0: degradation of starch300 by phosphorylase, amylase, dextrinase, maltase, 1:3 glc:g1p (light-dep rxn) | starch n=300 repeat units (80 repeat units amylose, 220 repeat units amylopectin, corresponds to maize starch) + 73 H2O + 225 Phosphate <=> 75 D-Glucose + 225 Glucose-1-phosphate | cytosol | - | - | -
rxn34269_c0: degradation of starch300 by phosphorylase, amylase, dextrinase, maltase, 1:5 glc:g1p (dark-dep rxn) | 48 H2O + 250 Phosphate + starch n=300 repeat units (80 repeat units amylose, 220 repeat units amylopectin, corresponds to maize starch) <=> 50 D-Glucose + 250 Glucose-1-phosphate | cytosol | - | - | -
rxn08933_c0: Maltodextrin glucosidase (maltotetraose) | Maltotetraose + H2O <=> Amylotriose + D-Glucose | cytosol | - | WP_367369361.1 or WP_216753727.1 | -
rxn08936_c0: Maltodextrin glucosidase (maltoheptaose) | Maltoheptaose + H2O <=> Maltohexaose + D-Glucose | cytosol | - | WP_367369361.1 or WP_216753727.1 | -
rxn33894_c0: ADP Glucose Pyrophosphorylase | 50 Glucose-1-phosphate + 50 ATP <=> Starch + 50 ADP + 50 PPi | cytosol | 2.7.7.27 | - | -
rxn03406_c0: Undecaprenyl-diphospho-N-acetylmuramoyl-(N-acetylglucosamine)- | Undecaprenyl-diphospho-N-acetylmuramoyl-(N-acetylglucosamine)-L-alanyl-D-glutamyl-L-lysyl-D-alanyl-D-alanine + ATP + NH3 => Undecaprenyl-diphospho-N-acetylmuramoyl-(N-acetylglucosamine)-L-alanyl-D-glutaminyl-L-lysyl-D-alanyl-D-alanine + ADP + Phosphate + H+ | cytosol | 6.3.1.2 | WP_057806279.1 | -
rxn10293_c0: anteisoheptadecanoyl-lipoteichoic acid synthesis (n=24), linked, unsubstituted | Diglucosyl-1,2 dianteisoheptadecanoylglycerol + 24 CDPglycerol <=> 24 CMP + 24 H+ + Anteisoheptadecanoyllipoteichoic acid (n=24), linked, unsubstituted | cytosol | 2.7.8.12 | WP_367369343.1 or WP_260365799.1 or WP_216753985.1 | -
rxn10297_c0: isohexadecanoyl-lipoteichoic acid synthesis (n=24), linked, unsubstituted | Diglucosyl-1,2 diisohexadecanoylglycerol + 24 CDPglycerol <=> 24 CMP + 24 H+ + Isohexadecanoyllipoteichoic acid (n=24), linked, unsubstituted | cytosol | 2.7.8.12 | WP_367369343.1 or WP_260365799.1 or WP_216753985.1 | -
rxn10315_c0: isohexadecanoyl-lipoteichoic acid synthesis (n=24), linked, N-acetylglucosamine substituted | Isohexadecanoyllipoteichoic acid (n=24), linked, unsubstituted + 24 UDP-N-acetylglucosamine <=> Isohexadecanoyllipoteichoic acid (n=24), linked, N-acetyl-D-glucosamine + 24 UDP | cytosol | 2.7.8.- | WP_057805837.1 | -
rxn10306_c0: isohexadecanoyl-lipoteichoic acid synthesis (n=24), linked, glucose substituted | 24 UDP-glucose + Isohexadecanoyllipoteichoic acid (n=24), linked, unsubstituted <=> Isohexadecanoyllipoteichoic acid (n=24), linked, glucose substituted + 24 UDP | cytosol | 2.4.1.52 | WP_216753230.1 | -
rxn03269_c0: dTDP-6-deoxy-L-mannose:NADP+ 4-oxidoreductase | GDP-L-rhamnose + NADP <=> GDP-4-oxo-L-rhamnose + NADPH + H+ | cytosol | 1.1.1.133 | WP_367369425.1 | -
rxn08298_c0: diacylglycerol kinase (n-C16:1) | 1,2-Diacyl-sn-glycerol dihexadec-9-enoyl + ATP => 1,2-dihexadec-9-enoyl-sn-glycerol 3-phosphate + ADP | cytosol | 2.7.1.107 | WP_216762703.1 | -
rxn08310_c0: CDP-diacylglycerol synthetase (n-C16:1) | CTP + 1,2-dihexadec-9-enoyl-sn-glycerol 3-phosphate => PPi + H+ + CDP-1,2-dihexadec-9-enoylglycerol | cytosol | 2.7.7.41 | WP_057806161.1 | -
rxn10257_c0: anteisopentadecanoyl-Diacylglycerol kinase | 1,2-Dianteisopentadecanoyl-sn-glycerol + ATP <=> 1,2-dianteisopentadecanoyl-sn-glycerol 3-phosphate + ADP | cytosol | 2.7.1.107 | WP_216762703.1 | -
rxn10224_c0: anteisopentadecanoyl-phosphatidate cytidylyltransferase | CTP + 1,2-dianteisopentadecanoyl-sn-glycerol 3-phosphate => CDP-1,2-dianteisopentadecanoylglycerol + PPi + H+ | cytosol | 2.7.7.41 | WP_057806161.1 | -
rxn08792_c0: lactate oxidation | L-Lactate + Ubiquinone-8 => Pyruvate + Ubiquinol-8 | cytosol | 1.1.2.3 | WP_057807589.1 or WP_216754388.1 | -
rxn08025_c0: Arbutin 6-phosphate glucohydrolase | Arbutin-6P + H2O <=> Quinol + D-glucose-6-phosphate | cytosol | 3.2.1.86 | WP_216762690.1 or WP_216754081.1 or WP_216762977.1 or WP_367369346.1 or WP_263766007.1 or WP_216753744.1 | -
rxn00558_c0: D-glucose-6-phosphate aldose-ketose-isomerase | D-glucose-6-phosphate <=> D-fructose-6-phosphate | cytosol | 5.3.1.9 | WP_216763176.1 | -
rxn00559_c0: D-mannose-6-phosphate aldose-ketose-isomerase | D-mannose-6-phosphate <=> D-fructose-6-phosphate | cytosol | 5.3.1.8 | WP_216754260.1 | -
rxn24330_c0: RXN-7614 | Succinylbenzoate + ATP + CoA <=> Succinylbenzoyl-CoA + ADP + Phosphate | cytosol | 6.2.1.26 | - | -
rxn02898_c0: O-Succinylbenzoyl-CoA 1,4-dihydroxy-2-naphthoate-lyase | Succinylbenzoyl-CoA => CoA + 1-4-Dihydroxy-2-naphthoate | cytosol | 4.1.3.36 | - | -
rxn31476_c0: R05617_c | 37 1-4-Dihydroxy-2-naphthoate + 14 Farnesylfarnesylgeraniol <=> 27 CO2 + 14 PPi + 135 H+ + 47 2dmmq7 | cytosol | - | - | -
rxn01103_c0: 3-Phospho-D-glyceroyl phosphate phosphohydrolase | H2O + 1,3-Bisphospho-D-glycerate => Phosphate + H+ + 3-Phosphoglycerate | cytosol | 3.6.1.7 | WP_057806317.1 | -
rxn10197_c0: TECA4S | 30 UDP-N-acetyl-D-galactosamine + H2O + 30 UDP-glucose <=> tcam + 30 UDP + 30 H+ + 30 UMP | cytosol | - | - | -
rxn05263_c0: minor teichoic acid synthesis (n=30) | 30 H2O + 30 UDP-glucose + 30 UDP-N-acetyl-D-galactosamine <=> 30 UDP + 60 H+ + 30 UMP + tcam | cytosol | - | - | -
rxn11296_c0: DNA biosynthesis | 32.3 dTMP + 337.2 ATP + 17.7 dCMP + 32.3 dAMP + 17.7 dGMP <=> 100 DNA + 337.2 ADP + 337.2 Phosphate | cytosol | - | - | -
rxn08123_c0: anhydrous-N-Acetylmuramyl-tripeptide amidase | 1,6-anhydrous-N-Acetylmuramyl-tripeptide + H2O <=> L-alanine-D-glutamate-meso-2,6-diaminoheptanedioate + 1,6-anhydrous-N-Acetylmuramate | cytosol | - | WP_367369466.1 or WP_216762708.1 | -
rxn08073_c0: N-Acetyl-D-glucosamine(anhydrous)N-Acetylmuramyl-tripeptide amidase | N-Acetyl-D-glucosamine(anhydrous)N-Acetylmuramyl-tripeptide + H2O <=> N-Acetyl-D-glucosamine(anhydrous)N-Acetylmuramic acid + L-alanine-D-glutamate-meso-2,6-diaminoheptanedioate | cytosol | - | WP_367369466.1 or WP_216762708.1 | -
rxn08076_c0: N-Acetyl-D-glucosamine(anhydrous)N-Acetylmuramyl-tetrapeptide amidase | N-Acetyl-D-glucosamine(anhydrous)N-Acetylmuramyl-tetrapeptide + H2O <=> L-alanine-D-glutamate-meso-2,6-diaminoheptanedioate-D-alanine + N-Acetyl-D-glucosamine(anhydrous)N-Acetylmuramic acid | cytosol | - | WP_367369466.1 or WP_216762708.1 | -
rxn08124_c0: anhydrous-N-Acetylmuramyl-tetrapeptide amidase | 1,6-anhydrous-N-Acetylmuramyl-tetrapeptide + H2O <=> L-alanine-D-glutamate-meso-2,6-diaminoheptanedioate-D-alanine + 1,6-anhydrous-N-Acetylmuramate | cytosol | - | WP_367369466.1 or WP_216762708.1 | -
rxn12638_c0: methionyl aminopeptidase | gly-pro-L + H2O => Glycine + L-Proline | cytosol | - | WP_216753674.1 or WP_260365816.1 | -
rxn10255_c0: isotetradecanoyl-Diacylglycerol kinase | 1,2-Diisotetradecanoyl-sn-glycerol + ATP <=> 1,2-diisotetradecanoyl-sn-glycerol 3-phosphate + ADP | cytosol | 2.7.1.107 | WP_216762703.1 | -
rxn10222_c0: isotetradecanoyl-phosphatidate cytidylyltransferase | CTP + 1,2-diisotetradecanoyl-sn-glycerol 3-phosphate => CDP-1,2-diisotetradecanoylglycerol + PPi + H+ | cytosol | 2.7.7.41 | WP_057806161.1 | -
rxn35387_c0: coproporphyrinogen III oxidase | CoproporphyrinogenIII + 6 NADP <=> Coproporphyrin III + 6 NADPH | cytosol | - | - | -
rxn06613_c0: rxn06613 | A + CoproporphyrinogenIII <=> AH2 + 6 H+ + Coproporphyrin III | cytosol | - | - | -
rxn05450_c0: 14-methyl-trans-pentadec-2-enoyl-ACP:NAD+ oxidoreductase (A-specific) | 14-methyl-trans-pentadec-2-enoyl-ACP + NADH + H+ => 14-methyl-pentadecanoyl-ACP + NAD | cytosol | 1.3.1.0 | WP_056973839.1 | -
rxn10253_c0: isoheptadecanoyl-Diacylglycerol kinase | 1,2-Diisoheptadecanoyl-sn-glycerol + ATP <=> 1,2-diisoheptadecanoyl-sn-glycerol 3-phosphate + ADP | cytosol | 2.7.1.107 | WP_216762703.1 | -
rxn10220_c0: isoheptadecanoyl-phosphatidate cytidylyltransferase | CTP + 1,2-diisoheptadecanoyl-sn-glycerol 3-phosphate => PPi + H+ + CDP-1,2-diisoheptadecanoylglycerol | cytosol | 2.7.7.41 | WP_057806161.1 | -
rxn05365_c0: 6-methyl-3-hydroxy-octanoyl-ACP hydro-lyase | 6-methyl-3-hydroxy-octanoyl-ACP <=> H2O + 6-methyl-trans-oct-2-enoyl-ACP | cytosol | 4.2.1.0 | WP_056973862.1 | -
rxn05434_c0: 6-methyl-trans-oct-2-enoyl-ACP:NAD+ oxidoreductase (A-specific) | 6-methyl-trans-oct-2-enoyl-ACP + NADH + H+ => 6-methyl-octanoyl-ACP + NAD | cytosol | 1.3.1.0 | WP_056973839.1 | -
rxn10295_c0: isopentadecanoyl-lipoteichoic acid synthesis (n=24), linked, unsubstituted | Diglucosyl-1,2 diisopentadecanoylglycerol + 24 CDPglycerol <=> Isopentadecanoyllipoteichoic acid (n=24), linked, unsubstituted + 24 CMP + 24 H+ | cytosol | 2.7.8.12 | WP_367369343.1 or WP_260365799.1 or WP_216753985.1 | -
rxn10313_c0: isopentadecanoyl-lipoteichoic acid synthesis (n=24), linked, N-acetylglucosamine substituted | 24 UDP-N-acetylglucosamine + Isopentadecanoyllipoteichoic acid (n=24), linked, unsubstituted <=> Isopentadecanoyllipoteichoic acid (n=24), linked, N-acetyl-D-glucosamine + 24 UDP | cytosol | 2.7.8.- | WP_057805837.1 | -
rxn05460_c0: 3-Oxooctodecanoyl-ACP:malonyl-[acyl-carrier-protein] C-acyltransferase (decarboxylating) | hexadecanoyl-acp + Malonyl-acyl-carrierprotein- => 3-Oxooctodecanoyl-ACP + CO2 + ACP | cytosol | 2.3.1.0 | WP_057877457.1 | -
rxn05461_c0: 3-Hydroxyoctodecanoyl-ACP:NADP+ oxidoreductase | NADPH + H+ + 3-Oxooctodecanoyl-ACP <=> NADP + 3-Hydroxyoctodecanoyl-ACP | cytosol | 1.1.1.0 | WP_056973854.1 | -
rxn05462_c0: trans-Octodec-2-enoyl-ACP hydro-lyase | 3-Hydroxyoctodecanoyl-ACP <=> trans-Octodec-2-enoyl-ACP + H2O | cytosol | 4.2.1.0 | WP_056973862.1 | -
rxn04675_c0: menaquinone biosynthesis protein-related | 2-Oxoglutarate + H+ + Isochorismate => SHCHC + CO2 + Pyruvate | cytosol | 2.5.1.64, 4.1.1.71, 4.1.3.- | - | -
rxn05433_c0: 4-methyl-trans-hex-2-enoyl-ACP:NAD+ oxidoreductase (A-specific) | 4-methyl-trans-hex-2-enoyl-ACP + NADH + H+ => 4-methyl-hexanoyl-ACP + NAD | cytosol | 1.3.1.0 | WP_056973839.1 | -
rxn05444_c0: 15-methyl-trans-hexa-dec-2-enoyl-ACP:NAD+ oxidoreductase (A-specific) | 15-methyl-trans-hexa-dec-2-enoyl-ACP + NADH + H+ => 15-methyl-hexa-decanoyl-ACP + NAD | cytosol | 1.3.1.0 | WP_056973839.1 | -
rxn08295_c0: diacylglycerol kinase (n-C14:0) | 1,2-Diacyl-sn-glycerol ditetradecanoyl + ATP => 1,2-ditetradecanoyl-sn-glycerol 3-phosphate + ADP | cytosol | 2.7.1.107 | WP_216762703.1 | -
rxn08307_c0: CDP-diacylglycerol synthetase (n-C14:0) | CTP + 1,2-ditetradecanoyl-sn-glycerol 3-phosphate => PPi + H+ + CDP-1,2-ditetradecanoylglycerol | cytosol | 2.7.7.41 | WP_057806161.1 | -
rxn08296_c0: diacylglycerol kinase (n-C14:1) | 1,2-Diacyl-sn-glycerol ditetradec-7-enoyl + ATP => 1,2-ditetradec-7-enoyl-sn-glycerol 3-phosphate + ADP | cytosol | 2.7.1.107 | WP_216762703.1 | -
rxn08308_c0: CDP-diacylglycerol synthetase (n-C14:1) | CTP + 1,2-ditetradec-7-enoyl-sn-glycerol 3-phosphate => PPi + H+ + CDP-1,2-ditetradec-7-enoylglycerol | cytosol | 2.7.7.41 | WP_057806161.1 | -
rxn05294_c0: DNA synthesis | 0.516638 dATP + 0.516638 dGTP + 0.516638 dCTP + 0.516638 TTP => DNA + 2.06655 PPi | cytosol | - | WP_216762700.1 or (WP_216754245.1 and WP_057805185.1 and WP_057805190.1 and WP_216762699.1 and WP_216753862.1 and WP_216754297.1 and WP_057805300.1 and WP_046871107.1 and WP_367369407.1 and WP_216754350.1 and WP_260365878.1 and WP_216754296.1 and WP_216753942.1 and WP_260365148.1 and WP_216754197.1 and WP_263773357.1) or WP_260365430.1 | -
rxn05449_c0: 12-methyl-trans-tridec-2-enoyl-ACP:NAD+ oxidoreductase (A-specific) | 12-methyl-trans-tridec-2-enoyl-ACP + NADH + H+ => 12-methyl-tridecanoyl-ACP + NAD | cytosol | 1.3.1.0 | WP_056973839.1 | -
rxn07977_c0: 3-hydroxyacyl-[acyl-carrier-protein] dehydratase (n-C14:1) | (R)-3-hydroxy-cis-myristol-7-eoyl-[acyl-carrier protein] <=> trans-3-cis-7-myristoleoyl-[acyl-carrier protein] + H2O | cytosol | 4.2.1.61 | WP_056973862.1 | -
rxn05295_c0: mRNA synthesis | 0.524959 ATP + 0.647183 GTP + 0.398729 CTP + 0.430787 UTP => mRNA + 2.00166 PPi | cytosol | - | (WP_263773328.1 or WP_260365539.1) and WP_057805184.1 and WP_367369406.1 and WP_253953551.1 and WP_260365854.1 and WP_057807177.1 and (WP_263773328.1 or WP_260365539.1) and WP_216762712.1 and WP_057805206.1 | -
rxn10192_c0: CDP-glycerol:poly(glycerophosphate) glycerophosphotransferase | N-Acetyl-beta-D-mannosaminyl-1,4-N-acetyl-D- glucosaminyldiphosphoundecaprenol + 45 CDPglycerol <=> 45 CMP + 45 H+ + Prenol-45n teichoic acid | cytosol | 2.7.8.12 | WP_367369343.1 or WP_260365799.1 or WP_216753985.1 | -
rxn10193_c0: Poly(glycerol-phosphate) alpha-glucosyltransferase | 45 UDP-glucose + Prenol-45n teichoic acid <=> Prenol-45n teichoic acid-glucose substituted + 45 UDP | cytosol | 2.4.1.52 | WP_216753230.1 | -
rxn05390_c0: 7-methyl-3-hydroxy-octanoyl-ACP hydro-lyase | 7-methyl-3-hydroxy-octanoyl-ACP <=> H2O + 7-methyl-trans-oct-2-enoyl-ACP | cytosol | 4.2.1.0 | WP_056973862.1 | -
rxn05440_c0: 7-methyl-trans-oct-2-enoyl-ACP:NAD+ oxidoreductase (A-specific) | 7-methyl-trans-oct-2-enoyl-ACP + NADH + H+ => 7-methyl-octanoyl-ACP + NAD | cytosol | 1.3.1.0 | WP_056973839.1 | -
rxn31599_c0: Nucleic acid synthesis c | 0.246 ATP + 0.239 GTP + 0.259 CTP + 0.258 UTP + 0.254 dATP + 0.246 dGTP + 0.268 dCTP + 0.259 TTP <=> Nucleic_acids | cytosol | - | - | -
rxn05447_c0: 8-methyl-trans-non-2-enoyl-ACP:NAD+ oxidoreductase (A-specific) | 8-methyl-trans-non-2-enoyl-ACP + NADH + H+ => 8-methyl-nonanoyl-ACP + NAD | cytosol | 1.3.1.0 | WP_056973839.1 | -
rxn08819_c0: Lysophospholipase L2 (2-acylglycerophosphotidate, n-C14:1) | 2-tetradec-7-enoyl-sn-glycerol 3-phosphate + H2O => 2 H+ + Glycerol-3-phosphate + tetradecenoate | cytosol | 3.1.1.5 | WP_216753781.1 | -
rxn08898_c0: murein D,D-endopeptidase (murein4px4px4p) (periplasm) | three disacharide linked murein units (tetrapeptide crosslinked tetrapeptide (A2pm->D-ala) & tetrapeptide corsslinked tetrapeptide (A2pm->D-ala)) (middle of chain) + H2O <=> three disacharide linked murein units (tetrapeptide crosslinked tetrapeptide (A2pm->D-ala), one uncrosslinked tetrapaptide) (middle of chain) | cytosol | - | WP_216753690.1 or WP_367369269.1 | -
rxn10060_c0: NAD kinase (dTTP) | NAD + TTP => NADP + H+ + dTDP | cytosol | 2.7.1.23 | WP_216754486.1 | -
rxn09562_c0: guanylate kinase (GMP:dATP) | H+ + dATP + GMP <=> GDP + dADP | cytosol | - | WP_057806232.1 | -
rxn05442_c0: 11-methyl-trans-dodec-2-enoyl-ACP:NAD+ oxidoreductase (A-specific) | 11-methyl-trans-dodec-2-enoyl-ACP + NADH + H+ => 11-methyl-dodecanoyl-ACP + NAD | cytosol | 1.3.1.0 | WP_056973839.1 | -
rxn09010_c0: 5'-nucleotidase (dIMP) | H2O + dIMP => Phosphate + Deoxyinosine | cytosol | 3.1.3.5 | WP_057806729.1 | -
rxn10289_c0: palmitoyl-lipoteichoic acid synthesis (n=24), linked, unsubstituted | Diglucosyl-1,2 dipalmitoylglycerol + 24 CDPglycerol <=> 24 CMP + 24 H+ + Palmitoyllipoteichoic acid (n=24), linked, unsubstituted | cytosol | 2.7.8.12 | WP_367369343.1 or WP_260365799.1 or WP_216753985.1 | -
rxn10307_c0: palmitoyl-lipoteichoic acid synthesis (n=24), linked, N-acetylglucosamine substituted | Palmitoyllipoteichoic acid (n=24), linked, unsubstituted + 24 UDP-N-acetylglucosamine <=> Palmitoyllipoteichoic acid (n=24), linked, N-acetyl-D-glucosamine + 24 UDP | cytosol | 2.7.8.- | WP_057805837.1 | -
rxn10298_c0: palmitoyl-lipoteichoic acid synthesis (n=24), linked, glucose substituted | 24 UDP-glucose + Palmitoyllipoteichoic acid (n=24), linked, unsubstituted <=> Palmitoyllipoteichoic acid (n=24), linked, glucose substituted + 24 UDP | cytosol | 2.4.1.52 | WP_216753230.1 | -
rxn10296_c0: anteisopentadecanoyl-lipoteichoic acid synthesis (n=24), linked, unsubstituted | Diglucosyl-1,2 dianteisopentadecanoylglycerol + 24 CDPglycerol <=> 24 CMP + 24 H+ + Anteisopentadecanoyllipoteichoic acid (n=24), linked, unsubstituted | cytosol | 2.7.8.12 | WP_367369343.1 or WP_260365799.1 or WP_216753985.1 | -
rxn10314_c0: anteisopentadecanoyl-lipoteichoic acid synthesis (n=24), linked, N-acetylglucosamine substituted | 24 UDP-N-acetylglucosamine + Anteisopentadecanoyllipoteichoic acid (n=24), linked, unsubstituted <=> Anteisopentadecanoyllipoteichoic acid (n=24), linked, N-acetyl-D-glucosamine + 24 UDP | cytosol | 2.7.8.- | WP_057805837.1 | -
rxn05377_c0: 12-methyl-3-hydroxy-tetra-decanoyl-ACP hydro-lyase | 12-methyl-3-hydroxy-tetra-decanoyl-ACP <=> H2O + 12-methyl-trans-tetra-dec-2-enoyl-ACP | cytosol | 4.2.1.0 | WP_056973862.1 | -
rxn05437_c0: 12-methyl-trans-tetra-dec-2-enoyl-ACP:NAD+ oxidoreductase (A-specific) | 12-methyl-trans-tetra-dec-2-enoyl-ACP + NADH + H+ => 12-methyl-tetra-decanoyl-ACP + NAD | cytosol | 1.3.1.0 | WP_056973839.1 | -
rxn04132_c0: rxn04132 | H2O + 5-Hydroxyisourate => (R)-Allantoin + CO2 + H+ | cytosol | - | - | -
rxn07979_c0: 3-hydroxyacyl-[acyl-carrier-protein] dehydratase (n-C18:0) | R-3-Hydroxyoctadecanoyl-acyl-carrierprotein- <=> H2O + trans-octadec-2-enoyl-[acyl-carrier protein] | cytosol | 4.2.1.61 | WP_056973862.1 | -
rxn08396_c0: enoyl-[acyl-carrier-protein] reductase (NADH) (n-C18:0) | trans-octadec-2-enoyl-[acyl-carrier protein] + NADH + H+ <=> Octadecanoyl-ACP + NAD | cytosol | 1.3.1.9 | WP_056973839.1 | -
rxn10258_c0: isohexadecanoyl-Diacylglycerol kinase | 1,2-Diisohexadecanoyl-sn-glycerol + ATP => 1,2-diisohexadecanoyl-sn-glycerol 3-phosphate + ADP | cytosol | 2.7.1.107 | WP_216762703.1 | -
rxn10225_c0: isohexadecanoyl-phosphatidate cytidylyltransferase | CTP + 1,2-diisohexadecanoyl-sn-glycerol 3-phosphate => PPi + H+ + CDP-1,2-diisohexadecanoylglycerol | cytosol | 2.7.7.41 | WP_057806161.1 | -
rxn05394_c0: 9-methyl-3-hydroxy-decanoyl-ACP hydro-lyase | 9-methyl-3-hydroxy-decanoyl-ACP <=> H2O + 9-methyl-trans-dec-2-enoyl-ACP | cytosol | 4.2.1.0 | WP_056973862.1 | -
rxn05441_c0: 9-methyl-trans-dec-2-enoyl-ACP:NAD+ oxidoreductase (A-specific) | 9-methyl-trans-dec-2-enoyl-ACP + NADH + H+ => 9-methyl-decanoyl-ACP + NAD | cytosol | 1.3.1.0 | WP_056973839.1 | -
rxn01259_c0: Isomaltose 6-alpha-D-glucanohydrolase | Brachiose + H2O => 2 D-Glucose | cytosol | 3.2.1.10 | WP_367369361.1 or WP_216753727.1 | -
rxn05438_c0: 14-methyl-trans-hexa-dec-2-enoyl-ACP:NAD+ oxidoreductase (A-specific) | 14-methyl-trans-hexa-dec-2-enoyl-ACP + NADH + H+ => 14-methyl-hexa-decanoyl-ACP + NAD | cytosol | 1.3.1.0 | WP_056973839.1 | -
rxn23589_c0: RXN-13329 | Glyoxalate + NH3 => Iminoglycine + H2O | cytosol | - | - | -
rxn00547_c0: ATP:D-fructose 6-phosphotransferase | ATP + D-Fructose => ADP + H+ + D-fructose-6-phosphate | cytosol | 2.7.1.1, 2.7.1.4 | WP_216753777.1 | -
rxn08502_e0: enterobactin Fe(III) binding (spontaneous) | Enterobactin + fe3 => Fe-enterochlin | extracellular space | - | - | -
rxn10254_c0: anteisoheptadecanoyl-Diacylglycerol kinase | 1,2-Dianteisoheptadecanoyl-sn-glycerol + ATP <=> ADP + 1,2-dianteisoheptadecanoyl-sn-glycerol 3-phosphate | cytosol | 2.7.1.107 | WP_216762703.1 | -
rxn10221_c0: anteisoheptadecanoyl-phosphatidate cytidylyltransferase | 1,2-dianteisoheptadecanoyl-sn-glycerol 3-phosphate + CTP => CDP-1,2-dianteisoheptadecanoylglycerol + PPi + H+ | cytosol | 2.7.7.41 | WP_057806161.1 | -
rxn08847_c0: Lysophospholipase L2 (2-acylglycerophosphoglycerol, n-C14:1) | 2-Acyl-sn-glycero-3-phosphoglycerol tetradec-7-enoyl + H2O => H+ + Glycerophosphoglycerol + tetradecenoate | cytosol | 3.1.1.5 | WP_216753781.1 | -
rxn05402_c0: 13-methyl-3-hydroxy-tetra-decanoyl-ACP hydro-lyase | 13-methyl-3-hydroxy-tetra-decanoyl-ACP <=> H2O + 13-methyl-trans-tetra-dec-2-enoyl-ACP | cytosol | 4.2.1.0 | WP_056973862.1 | -
rxn05443_c0: 13-methyl-trans-tetra-dec-2-enoyl-ACP:NAD+ oxidoreductase (A-specific) | 13-methyl-trans-tetra-dec-2-enoyl-ACP + NADH + H+ => 13-methyl-tetra-decanoyl-ACP + NAD | cytosol | 1.3.1.0 | WP_056973839.1 | -
rxn05436_c0: 10-methyl-trans-dodec-2-enoyl-ACP:NAD+ oxidoreductase (A-specific) | 10-methyl-trans-dodec-2-enoyl-ACP + NADH + H+ => 10-methyl-dodecanoyl-ACP + NAD | cytosol | 1.3.1.0 | WP_056973839.1 | -
rxn05882_c0: 2-oxo-acid carboxy-lyase (aldehyde-forming) | H+ + 2-Oxo acid <=> CO2 + RCHO | cytosol | 4.1.1.1 | - | -
rxn10256_c0: isopentadecanoyl-Diacylglycerol kinase | 1,2-Diisopentadecanoyl-sn-glycerol + ATP <=> ADP + 1,2-diisopentadecanoyl-sn-glycerol 3-phosphate | cytosol | 2.7.1.107 | WP_216762703.1 | -
rxn10223_c0: isopentadecanoyl-phosphatidate cytidylyltransferase | 1,2-diisopentadecanoyl-sn-glycerol 3-phosphate + CTP => PPi + H+ + CDP-1,2-diisopentadecanoylglycerol | cytosol | 2.7.7.41 | WP_057806161.1 | -
rxn07980_c0: 3-hydroxyacyl-[acyl-carrier-protein] dehydratase (n-C18:1) | (R)-3-hydroxy-cis-vacc-11-enoyl-[acyl-carrier protein] <=> trans-3-cis-11-vacceoyl-[acyl-carrier protein] + H2O | cytosol | 4.2.1.61 | WP_056973862.1 | -
rxn05445_c0: 4-methyl-trans-pent-2-enoyl-ACP:NAD+ oxidoreductase (A-specific) | 4-methyl-trans-pent-2-enoyl-ACP + NADH + H+ => 4-methyl-pentanoyl-ACP + NAD | cytosol | 1.3.1.0 | WP_056973839.1 | -
rxn05017_c0: acyl-CoA:malonyl-CoA C-acyltransferase (decarboxylating, oxoacyl- | Dihydromonacolin L => 11 NADPH + S-Adenosyl-L-methionine + Acetyl-CoA + 10 H+ + 8 Malonyl-CoA | cytosol | 2.3.1.161 | - | -
rxn10290_c0: myristoyl-lipoteichoic acid synthesis (n=24), linked, unsubstituted | Diglucosyl-1,2 dimyristoylglycerol + 24 CDPglycerol <=> 24 CMP + 24 H+ + Myristoyllipoteichoic acid (n=24), linked, unsubstituted | cytosol | 2.7.8.12 | WP_367369343.1 or WP_260365799.1 or WP_216753985.1 | -
rxn10299_c0: myristoyl-lipoteichoic acid synthesis (n=24), linked, glucose substituted | Myristoyllipoteichoic acid (n=24), linked, unsubstituted + 24 UDP-glucose <=> Myristoyllipoteichoic acid (n=24), linked, glucose substituted + 24 UDP | cytosol | 2.4.1.52 | WP_216753230.1 | -
rxn10308_c0: myristoyl-lipoteichoic acid synthesis (n=24), linked, N-acetylglucosamine substituted | 24 UDP-N-acetylglucosamine + Myristoyllipoteichoic acid (n=24), linked, unsubstituted <=> Myristoyllipoteichoic acid (n=24), linked, N-acetyl-D-glucosamine + 24 UDP | cytosol | 2.7.8.- | WP_057805837.1 | -
rxn00608_c0: 6-phospho-beta-D-glucosyl-(1->4)-D-glucose 6-phosphoglucohydrolase | H2O + cellobiose 6-phoshate => D-Glucose + D-glucose-6-phosphate | cytosol | 3.2.1.86 | WP_216762690.1 or WP_216754081.1 or WP_216762977.1 or WP_367369346.1 or WP_263766007.1 or WP_216753744.1 | -
rxn05439_c0: 5-methyl-trans-hex-2-enoyl-ACP:NAD+ oxidoreductase (A-specific) | 5-methyl-trans-hex-2-enoyl-ACP + NADH + H+ => 5-methyl-hexanoyl-ACP + NAD | cytosol | 1.3.1.0 | WP_056973839.1 | -
rxn08300_c0: diacylglycerol kinase (n-C18:1) | 1,2-Diacyl-sn-glycerol dioctadec-11-enoyl + ATP <=> ADP + 1,2-dioctadec-11-enoyl-sn-glycerol 3-phosphate | cytosol | 2.7.1.107 | WP_216762703.1 | -
rxn08312_c0: CDP-diacylglycerol synthetase (n-C18:1) | 1,2-dioctadec-11-enoyl-sn-glycerol 3-phosphate + CTP => PPi + H+ + CDP-1,2-dioctadec-11-enoylglycerol | cytosol | 2.7.7.41 | WP_057806161.1 | -
rxn09992_c0: 6-phospho-beta-glucosidase | H2O + Salicin-6P => D-glucose-6-phosphate + Saligenin | cytosol | - | WP_216762690.1 or WP_216754081.1 or WP_216762977.1 or WP_367369346.1 or WP_263766007.1 or WP_216753744.1 | -
rxn08294_c0: diacylglycerol kinase (n-C12:0) | 1,2-Diacyl-sn-glycerol didodecanoyl + ATP => ADP + 1,2-didodecanoyl-sn-glycerol 3-phosphate | cytosol | 2.7.1.107 | WP_216762703.1 | -
rxn08306_c0: CDP-diacylglycerol synthetase (n-C12:0) | 1,2-didodecanoyl-sn-glycerol 3-phosphate + CTP => PPi + H+ + CDP-1,2-didodecanoylglycerol | cytosol | 2.7.7.41 | WP_057806161.1 | -
rxn12643_c0: aminopeptidase | Ala-Leu + H2O => L-Alanine + L-Leucine | cytosol | 3.4.13.18 | WP_216753674.1 or WP_260365816.1 | -
rxn08840_c0: Lysophospholipase L2 (2-acylglycerophosphoethanolamine, n-C14:1) | 2-Acyl-sn-glycero-3-phosphoethanolamine tetradec-7-enoyl + H2O => H+ + Glycerophosphoethanolamine + tetradecenoate | cytosol | 3.1.1.5 | WP_216753781.1 | -
rxn03409_c0: Undecaprenyl-diphospho-N-acetylmuramoyl-(N-acetylglucosamine)- | ATP + NH3 + Undecaprenyl-diphospho-N-acetylmuramoyl--N-acetylglucosamine-L-ala-D-glu-meso-2-6-diaminopimeloyl-D-ala-D-ala => Undecaprenyl-diphospho-N-acetylmuramoyl-(N-acetylglucosamine)-L-alanyl-D-glutaminyl-meso-2,6-diaminopimeloyl-D-alanyl-D-alanine + ADP + Phosphate + H+ | cytosol | 6.3.1.2 | WP_057806279.1 | -
rxn05448_c0: 10-methyl-trans-undec-2-enoyl-ACP:NAD+ oxidoreductase (A-specific) | 10-methyl-trans-undec-2-enoyl-ACP + NADH + H+ => 10-methyl-undecanoyl-ACP + NAD | cytosol | 1.3.1.0 | WP_056973839.1 | -
rxn10052_c0: adenylate kinase (Inorganic triphosphate) | Triphosphate + AMP <=> ADP + PPi | cytosol | - | WP_057807175.1 | -